Citric acid cycle in Staphylococcus aureus subsp aureus H19
Subsystem of AGORA2 Staphylococcus aureus subsp aureus H19, a genome-scale metabolic model of Staphylococcus aureus subsp aureus H19, version 2.01. It holds 24 reactions and 22 genes.

1. aconitase (half-reaction A, Citrate hydro-lyase), EC 4.2.1.3
   Citrate ⇌ cis-Aconitate + H2O  (cytosol)
   Genes: SAUG_RS14835 and unknown gene
   MetaNetX MNXR443

2. aconitase (half-reaction B, Isocitrate hydro-lyase), EC 4.2.1.3
   cis-Aconitate + H2O ⇌ Isocitrate  (cytosol)
   Genes: unknown gene and SAUG_RS14835
   MetaNetX MNXR30609

3. isocitrate dehydrogenase NAD irreversible
   Isocitrate + NAD+ → 2-Oxoglutarate + CO2 + NADH  (cytosol)

4. 2-oxoglutarate synthase (rev), EC 1.2.7.3
   CO2 + Reduced ferredoxin + Succinyl-CoA ⇌ 2-Oxoglutarate + CoA + Oxidized ferredoxin + H+  (cytosol)
   Genes: SAUG_RS14500 or SAUG_RS14505
   MetaNetX MNXR84838

5. 2-oxoglutarate dehydrogenase, EC 1.2.4.2
   2-Oxoglutarate + H+ + Thiamine diphosphate → 3-Carboxy-1-hydroxypropyl-ThPP + CO2  (cytosol)
   Genes: 585155.3.1607_12.peg or 585155.3.1608_11.peg
   MetaNetX MNXR70375

6. 3-Carboxy-1-hydroxypropyl-ThPP:lipoamide, EC 1.2.4.2
   3-Carboxy-1-hydroxypropyl-ThPP + lipoamide ⇌ S-Succinyldihydrolipoamide + Thiamine diphosphate  (cytosol)
   Genes: 585155.3.1607_12.peg or 585155.3.1608_11.peg
   MetaNetX MNXR79613

7. Isocitrate Dehydrogenase (NADP), EC 1.1.1.42
   Isocitrate + NADP+ → 2-Oxoglutarate + CO2 + NADPH  (cytosol)
   Genes: 585155.3.1911_7.peg

8. Oxaloacetate synthase, reversible, EC 2.3.3.1, 2.3.3.3, 4.1.3.7
   Citrate + CoA + H+ ⇌ Acetyl-CoA + H2O + Oxaloacetate  (cytosol)
   Genes: 585155.3.1912.peg
   MetaNetX MNXR1298

9. Malate Dehydrogenase, EC 1.1.1.299, 1.1.1.37
   L-malate + NAD+ ⇌ H+ + NADH + Oxaloacetate  (cytosol)
   Genes: 585155.3.153_38.peg
   Rhea 21435; KEGG R00342; MetaNetX MNXR101439

10. phosphoenolpyruvate carboxykinase, EC 4.1.1.49
   ATP + Oxaloacetate → ADP + CO2 + Phosphoenolpyruvate  (cytosol)
   Genes: 585155.3.2020_20.peg

11. succinate dehyrdogenase, EC 1.3.99.1
   FADH2 + Ubiquinone-8 ⇌ FAD + Ubiquinol-8  (cytosol)
   Genes: (SAUG_RS13770 and SAUG_RS13765) or SAUG_RS13760
   MetaNetX MNXR84240

12. fumarate reductase, EC 1.3.99.1
   Fumarate + Menaquinol 8 → Menaquinone 8 + Succinate  (cytosol)
   Genes: 585155.3.1323_23.peg
   MetaNetX MNXR26704

13. Malate dehydrogenase (menaquinone 8 as acceptor), EC 1.1.5.4
   L-malate + Menaquinone 8 → Menaquinol 8 + Oxaloacetate  (cytosol)
   Genes: 585155.3.911_40.peg
   MetaNetX MNXR26688

14. succinate dehydrogenase (irreversible) (menaquinone8)
   Menaquinone 8 + Succinate → Fumarate + Menaquinol 8  (cytosol)
   Genes: 585155.3.1321_32.peg or 585155.3.1322_27.peg

15. fumarate reductase, EC 1.3.99.1
   2-Demethylmenaquinol 8 + Fumarate → 2-Demethylmenaquinone 8 + Succinate  (cytosol)
   Genes: 585155.3.1323_23.peg
   MetaNetX MNXR69006

16. succinate dehydrogenase, EC 1.3.5.2
   FAD + Succinate ⇌ FADH2 + Fumarate  (cytosol)
   Genes: SAUG_RS13765 and SAUG_RS13770 and SAUG_RS13760
   MetaNetX MNXR82874

17. fumarate reductase, EC 1.3.99.1
   Fumarate + Ubiquinol-8 → Ubiquinone-8 + Succinate  (cytosol)

18. succinate dehydrogenase (irreversible), EC 1.3.5.2
   Ubiquinone-8 + Succinate → Fumarate + Ubiquinol-8  (cytosol)
   Genes: 585155.3.1321_32.peg or 585155.3.1322_27.peg
   MetaNetX MNXR69008

19. Fumarase, EC 4.2.1.2
   Fumarate + H2O ⇌ L-malate  (cytosol)
   Genes: 585155.3.2095_36.peg
   Rhea 12463; KEGG R01082; MetaNetX MNXR99705

20. (S)-Malate:FAD oxidoreductase, irreversible
   FAD + L-malate → FADH2 + Oxaloacetate  (cytosol)
   Genes: SAUG_RS08060 or SAUG_RS06800

21. Malate dehydrogenase (ubiquinone 8 as acceptor), EC 1.1.5.4
   L-malate + Ubiquinone-8 → Oxaloacetate + Ubiquinol-8  (cytosol)
   Genes: 585155.3.911_40.peg
   MetaNetX MNXR69427

22. malic enzyme (NAD), EC 1.1.1.38
   L-malate + NAD+ → CO2 + NADH + Pyruvate  (cytosol)
   Genes: SAUG_RS12305
   MetaNetX MNXR3470

23. succinyl-CoA synthetase (ADP-forming), EC 6.2.1.5
   ATP + CoA + Succinate ⇌ ADP + phosphate + Succinyl-CoA  (cytosol)
   Genes: 585155.3.1425_21.peg or 585155.3.1426_20.peg
   MetaNetX MNXR4958

24. succinyl-CoA:enzyme N6-(dihydrolipoyl)lysine S-succinyltransferase, irreversible
   dihydrolipoamide + Succinyl-CoA → S-Succinyldihydrolipoamide + CoA  (cytosol)
   Genes: 585155.3.1607_12.peg or 585155.3.1608_11.peg